starch biosynthesis in Streptococcus mutans UA159
Subsystem of Generated by homology with MetaCyc database (JunGeng/Microbiota-D3), a genome-scale metabolic model of Streptococcus mutans UA159. It holds 3 reactions and 3 genes.

1. ADP-glucose pyrophosphorylase;glucose 1-phosphate adenylyltransferase;glucose-1-phosphate adenylyltransferase, EC 2.7.7.27
   ATP + alpha-D-glucopyranose 1-phosphate + H+ → ADP-alpha-D-glucose + diphosphate  (system)
   Genes: NP_721882.1
   Rhea 12121; KEGG R00948

2. phosphoglucomutase;alpha-phosphoglucomutase, EC 5.4.2.2
   alpha-D-glucopyranose 1-phosphate ⇌ D-glucose-6-phosphate  (system)
   Genes: NP_721469.1
   Rhea 23539; KEGG R00959

3. phosphohexose isomerase;phosphoglucose isomerase;glucose-6-phosphate isomerase;Glucose-6-phosphate isomerase;glucose 6-phosphate isomerase, EC 5.3.1.9
   D-glucose-6-phosphate ⇌ beta-D-fructofuranose 6-phosphate  (system)
   Genes: NP_720764.1
   Rhea 11819; KEGG R00771

Genes: NP_721882.1, NP_721469.1, NP_720764.1